SRR9222396.asm1 (Gibbons-Lab/2021_microbiome_course_data): Nucleotide Salvage Pathway
Organism: an organism or community that the file does not name
114 reactions and 67 genes.
The model file names no subsystems; reactions are grouped by the subsystem or pathway that their identifiers have in BiGG, VMH, KEGG or MetaCyc, so a group may be only a fragment of its pathway.

1. 2',3'-cyclic-nucleotide phosphodiesterase (UMP) (periplasm) (23PDE2pp), EC 3.1.4.16
   2',3'-Cyclic UMP + H2O → 3 UMP + H+  (periplasm)
   Genes: k141_155_26
   Rhea 27878, 27879; KEGG R03538; MetaNetX MNXR94723

2. 3'-nucleotidase (UMP) (periplasm) (3NTD2pp), EC 3.1.3.6
   3 UMP + H2O → Phosphate + Uridine  (periplasm)
   Genes: k141_155_26
   Rhea 27890, 27891; KEGG R01877; MetaNetX MNXR94932

3. 2',3'-cyclic-nucleotide phosphodiesterase (CMP) (periplasm) (23PDE4pp), EC 3.1.4.16
   2',3'-Cyclic CMP + H2O → 3 CMP + H+  (periplasm)
   Genes: k141_155_26
   Rhea 27882, 27883; KEGG R03929; MetaNetX MNXR94724

4. 3'-nucleotidase (CMP) (periplasm) (3NTD4pp), EC 3.1.3.6
   3 CMP + H2O → Cytidine + Phosphate  (periplasm)
   Genes: k141_155_26
   Rhea 27894, 27895; KEGG R02370; MetaNetX MNXR94934

5. 2',3'-cyclic-nucleotide phosphodiesterase (AMP) (periplasm) (23PDE7pp), EC 3.1.4.16
   2',3'-Cyclic AMP + H2O → 3 AMP + H+  (periplasm)
   Genes: k141_155_26
   Rhea 27886, 27887; KEGG R03537; MetaNetX MNXR94722

6. 3'-nucleotidase (AMP) (periplasm) (3NTD7pp), EC 3.1.3.6
   3 AMP + H2O → Adenosine + Phosphate  (periplasm)
   Genes: k141_155_26
   Rhea 27898, 27899; KEGG R01562; MetaNetX MNXR94935

7. 2',3'-cyclic-nucleotide phosphodiesterase (GMP) (periplasm) (23PDE9pp), EC 3.1.4.16
   2',3'-Cyclic GMP + H2O → Guanosine 3 phosphate + H+  (periplasm)
   Genes: k141_155_26
   Rhea 27858, 27859; KEGG R05135; MetaNetX MNXR94725

8. 3'-nucleotidase (GMP) (periplasm) (3NTD9pp), EC 3.1.3.6
   Guanosine 3 phosphate + H2O → Guanosine + Phosphate  (periplasm)
   Genes: k141_155_26
   Rhea 27862, 27863; KEGG R02148; MetaNetX MNXR94936

9. Adenosine deaminase (ADA), EC 3.5.4.4
   Adenosine + H2O + H+ → Inosine + Ammonium  (cytosol)
   Genes: k141_250_13
   Rhea 24408, 24409; KEGG R01560; MetaNetX MNXR95432

10. Purine-nucleoside phosphorylase (Inosine) (PUNP5), EC 2.4.2.1, 2.4.2.15
   Inosine + Phosphate ⇌ Hypoxanthine + Alpha-D-Ribose 1-phosphate  (cytosol)
   Genes: k141_238_11 or k141_72_61
   Rhea 27646, 27647; KEGG R01863; MetaNetX MNXR103347

11. Hypoxanthine phosphoribosyltransferase (Hypoxanthine) (HXPRT), EC 2.4.2.8
   Hypoxanthine + 5-Phospho-alpha-D-ribose 1-diphosphate → IMP + Diphosphate  (cytosol)
   Genes: k141_246_243
   Rhea 17973, 17974; KEGG R01132; MetaNetX MNXR100752

12. Purine-nucleoside phosphorylase (Deoxyinosine) (PUNP6), EC 2.4.2.1, 2.4.2.4
   Deoxyinosine + Phosphate ⇌ 2-Deoxy-D-ribose 1-phosphate + Hypoxanthine  (cytosol)
   Genes: k141_238_11 or k141_72_61
   Rhea 27750, 27751; KEGG R02748; MetaNetX MNXR103348

13. Deoxyuridine phosphorylase (DURIPP), EC 2.4.2.1, 2.4.2.2, 2.4.2.3, 2.4.2.4
   Deoxyuridine + Phosphate ⇌ 2-Deoxy-D-ribose 1-phosphate + Uracil  (cytosol)
   Genes: k141_158_7 or k141_176_57 or k141_238_11 or k141_72_61
   Rhea 22824, 22825; KEGG R02484; MetaNetX MNXR97818

14. Purine-nucleoside phosphorylase (Deoxyadenosine) (PUNP2), EC 2.4.2.1
   Deoxyadenosine + Phosphate ⇌ 2-Deoxy-D-ribose 1-phosphate + Adenine  (cytosol)
   Genes: k141_238_11 or k141_72_61
   Rhea 27742, 27743; KEGG R02557; MetaNetX MNXR103344

15. Purine-nucleoside phosphorylase (Deoxyguanosine) (PUNP4), EC 2.4.2.1, 2.4.2.4
   Deoxyguanosine + Phosphate ⇌ 2-Deoxy-D-ribose 1-phosphate + Guanine  (cytosol)
   Genes: k141_238_11 or k141_72_61
   Rhea 27738, 27739; KEGG R01969; MetaNetX MNXR103346

16. Thymidine phosphorylase (TMDPP), EC 2.4.2.2, 2.4.2.4
   Phosphate + Thymidine ⇌ 2-Deoxy-D-ribose 1-phosphate + Thymine  (cytosol)
   Genes: k141_158_7 or k141_238_11
   Rhea 16037, 16038; KEGG R01570; MetaNetX MNXR104887

17. Guanine phosphoribosyltransferase (GUAPRT), EC 2.4.2.22, 2.4.2.7, 2.4.2.8
   Guanine + 5-Phospho-alpha-D-ribose 1-diphosphate → GMP + Diphosphate  (cytosol)
   Genes: k141_176_14 or k141_246_243
   Rhea 25424, 25425; KEGG R01229; MetaNetX MNXR100409

18. Guanylate kinase (GMP:ATP) (GK1), EC 2.7.4.8
   ATP + GMP ⇌ ADP + GDP  (cytosol)
   Genes: k141_189_33
   Rhea 20780, 20781; KEGG R00332; MetaNetX MNXR100144

19. Purine-nucleoside phosphorylase (Guanosine) (PUNP3), EC 2.4.2.1, 2.4.2.15
   Guanosine + Phosphate ⇌ Guanine + Alpha-D-Ribose 1-phosphate  (cytosol)
   Genes: k141_238_11 or k141_72_61
   Rhea 13233, 13234; KEGG R02147; MetaNetX MNXR103345

20. Purine-nucleoside phosphorylase (Adenosine) (PUNP1), EC 2.4.2.1
   Adenosine + Phosphate ⇌ Adenine + Alpha-D-Ribose 1-phosphate  (cytosol)
   Genes: k141_238_11 or k141_72_61
   Rhea 27642, 27643; KEGG R01561; MetaNetX MNXR103343

21. Adenine deaminase (ADD), EC 3.5.4.2
   Adenine + H2O + H+ → Hypoxanthine + Ammonium  (cytosol)
   Genes: k141_185_5
   Rhea 23688, 23689; KEGG R01244; MetaNetX MNXR95443

22. Adenine phosphoribosyltransferase (ADPT), EC 2.4.2.7, 2.4.2.8
   Adenine + 5-Phospho-alpha-D-ribose 1-diphosphate → AMP + Diphosphate  (cytosol)
   Genes: k141_176_14 or k141_246_243
   Rhea 16609, 16610; KEGG R00190; MetaNetX MNXR95482

23. Purine-nucleoside phosphorylase (Xanthosine) (PUNP7), EC 2.4.2.-, 2.4.2.1
   Phosphate + Xanthosine ⇌ Alpha-D-Ribose 1-phosphate + Xanthine  (cytosol)
   Genes: k141_238_11 or k141_72_61
   Rhea 27638, 27639; KEGG R02297; MetaNetX MNXR103349

24. Pyrimidine-nucleoside phosphorylase (uracil) (PYNP2r), EC 2.4.2.2, 2.4.2.3
   Phosphate + Uridine ⇌ Alpha-D-Ribose 1-phosphate + Uracil  (cytosol)
   Genes: k141_158_7 or k141_176_57
   Rhea 24388, 24389; KEGG R01876; MetaNetX MNXR103377

25. Dihydrouracil dehydrogenase (NAD) (DURADx), EC 1.3.1.1
   5,6-dihydrouracil + NAD+ ⇌ H+ + NADH + Uracil  (cytosol)
   Genes: k141_160_11 or k141_81_72 or (k141_160_11 and k141_81_72)
   Rhea 20189, 20190; KEGG R00977; MetaNetX MNXR97816

26. Uracil phosphoribosyltransferase (UPPRT), EC 2.4.2.9
   5-Phospho-alpha-D-ribose 1-diphosphate + Uracil → Diphosphate + UMP  (cytosol)
   Genes: k141_219_17
   Rhea 13017, 13018; KEGG R00966; MetaNetX MNXR105142

27. UMP kinase (UMPK), EC 2.7.4.14, 2.7.4.22, 2.7.4.4
   ATP + UMP ⇌ ADP + UDP  (cytosol)
   Genes: k141_250_8 or k141_251_14 or (k141_250_8 and k141_251_14)
   Rhea 24400, 24401; KEGG R00158; MetaNetX MNXR105118

28. Xanthine phosphoribosyltransferase (XPPT), EC 2.4.2.22, 2.4.2.8
   5-Phospho-alpha-D-ribose 1-diphosphate + Xanthine → Diphosphate + Xanthosine 5'-phosphate  (cytosol)
   Genes: k141_232_58 or k141_246_243
   Rhea 10800, 10801; KEGG R02142; MetaNetX MNXR105243

29. Adenylate kinase (ADK1), EC 2.7.4.3
   AMP + ATP ⇌ 2 ADP  (cytosol)
   Genes: k141_66_36
   Rhea 12973, 12974; KEGG R00127; MetaNetX MNXR95450

30. Adentylate kinase (GTP) (ADK3), EC 2.7.4.10, 2.7.4.4
   AMP + GTP ⇌ ADP + GDP  (cytosol)
   Genes: k141_189_33 or k141_66_36
   Rhea 29863, 29864; MetaNetX MNXR95452

31. Adenylate cyclase (ADNCYC), EC 4.6.1.1
   ATP → CAMP + Diphosphate  (cytosol)
   Genes: k141_123_12
   Rhea 15389, 15390; KEGG R00089; MetaNetX MNXR95444

32. 3',5'-cyclic-nucleotide phosphodiesterase (PDE1), EC 3.1.4.17, 3.1.4.53
   CAMP + H2O → AMP + H+  (cytosol)
   Genes: k141_232_77 or k141_72_51
   Rhea 25277, 25278; KEGG R00191; MetaNetX MNXR95886

33. Adenosine kinase (ADNK1), EC 2.7.1.20, 2.7.1.74
   Adenosine + ATP → ADP + AMP + H+  (cytosol)
   Genes: k141_66_36
   Rhea 20824, 20825; KEGG R00185; MetaNetX MNXR95456

34. ADPribose diphosphatase (ADPRDP), EC 3.6.1.13
   ADPribose + H2O → AMP + 2 H+ + Alpha-D-Ribose 5-phosphate  (cytosol)
   Genes: k141_205_32 or k141_225_10
   MetaNetX MNXR95480

35. Ap4A synthetase (AP4AS), EC 2.7.7
   2 ATP + H+ → P1,P4-Bis(5'-adenosyl) tetraphosphate + Diphosphate  (cytosol)
   Genes: k141_250_18
   Rhea 34935, 34936; MetaNetX MNXR95858

36. Ap4A hydrolase (AP4AH), EC 3.6.1.41
   P1,P4-Bis(5'-adenosyl) tetraphosphate + H2O → 2 ADP + 2 H+  (cytosol)
   Genes: k141_176_13
   Rhea 24252, 24253; KEGG R00125; MetaNetX MNXR95856

37. ATP amine hydrolysis (spontaneous) (ATPHs), EC 3.5.4.17, 3.5.4.18
   ATP + H2O + H+ → ITP + Ammonium  (cytosol)
   Genes: none (spontaneous)
   Rhea 13037, 13038; KEGG R00088; MetaNetX MNXR96130

38. Adentylate kinase (ITP) (ADK4)
   AMP + ITP ⇌ ADP + IDP  (cytosol)
   Genes: k141_66_36
   Rhea 29867, 29868; MetaNetX MNXR95453

39. Nucleoside-triphosphatase (ITP) (NTP10), EC 3.6.1.5
   H2O + ITP → H+ + IDP + Phosphate  (cytosol)
   Genes: k141_189_24
   Rhea 28330, 28331; KEGG R00719; MetaNetX MNXR100892

40. Nucleoside triphosphate pyrophosphorylase (itp) (NTPP9), EC 3.6.1.-, 3.6.1.8, 3.6.1.9
   H2O + ITP → H+ + IMP + Diphosphate  (cytosol)
   Genes: k141_169_15 or k141_179_6
   Rhea 29399, 29400; KEGG R00720; MetaNetX MNXR102056

41. Cytosine deaminase (CSND), EC 3.5.4.1
   Cytosine + H2O + H+ → Ammonium + Uracil  (cytosol)
   Genes: k141_250_13
   Rhea 20605, 20606; KEGG R00974; MetaNetX MNXR96927

42. Cytidine deaminase (CYTD), EC 3.5.4.5
   Cytidine + H2O + H+ → Ammonium + Uridine  (cytosol)
   Genes: k141_17_6 or k141_72_60
   Rhea 16069, 16070; KEGG R01878; MetaNetX MNXR97039

43. Uridine kinase  ATPUridine (URIK1), EC 2.7.1.213, 2.7.1.48
   ATP + Uridine → ADP + H+ + UMP  (cytosol)
   Genes: k141_169_17 or k141_204_29
   Rhea 16825, 16826; KEGG R00964; MetaNetX MNXR105162

44. Uridine kinase (GTP:Uridine) (URIK2), EC 2.7.1.48
   GTP + Uridine → GDP + H+ + UMP  (cytosol)
   Genes: k141_169_17 or k141_204_29
   Rhea 27650, 27651; KEGG R00968; MetaNetX MNXR105163

45. ATP:cytidine 5'-phosphotransferase (CYTDK1), EC 2.7.1.213, 2.7.1.48
   ATP + Cytidine → ADP + CMP + H+  (cytosol)
   Genes: k141_169_17 or k141_204_29
   Rhea 24674, 24675; KEGG R00513; MetaNetX MNXR97041

46. Cytidine kinase (GTP) (CYTDK2), EC 2.7.1.213, 2.7.1.48
   Cytidine + GTP → CMP + GDP + H+  (cytosol)
   Genes: k141_169_17 or k141_204_29
   Rhea 28162, 28163; KEGG R00517; MetaNetX MNXR97042

47. Cytidylate kinase (CMP) (CYTK1), EC 2.7.4.14, 2.7.4.25
   ATP + CMP ⇌ ADP + CDP  (cytosol)
   Genes: k141_250_8
   Rhea 11600, 11601; KEGG R00512; MetaNetX MNXR97047

48. Nucleoside-diphosphate kinase (ATP:CDP) (NDPK3), EC 2.7.4.6
   ATP + CDP ⇌ ADP + CTP  (cytosol)
   Genes: k141_66_36
   Rhea 25237, 25238; KEGG R00570; MetaNetX MNXR101936

49. Nucleoside-triphosphatase (CTP) (NTP5), EC 3.6.1.15, 3.6.1.5
   CTP + H2O → CDP + H+ + Phosphate  (cytosol)
   Genes: k141_189_24
   Rhea 29387, 29388; KEGG R00569; MetaNetX MNXR102045

50. Pyruvate kinase(4) (PYK4), EC 2.7.1.40
   CDP + H+ + Phosphoenolpyruvate → CTP + Pyruvate  (cytosol)
   Genes: k141_176_24
   KEGG R00572; MetaNetX MNXR103373

51. Nucleoside triphosphate pyrophosphorylase (ctp) (NTPP4), EC 3.6.1.65, 3.6.1.8, 3.6.1.9
   CTP + H2O → CMP + H+ + Diphosphate  (cytosol)
   Genes: k141_169_15
   Rhea 27762, 27763; KEGG R00515; MetaNetX MNXR102053

52. Ribonucleoside triphosphate reductase  CTP (RNTR3), EC 1.17.4.2
   CTP + Reduced thioredoxin → DCTP + H2O + Oxidized thioredoxin  (cytosol)
   Genes: k141_75_16 or k141_96_4 or k141_96_6
   KEGG R02022; MetaNetX MNXR104076

53. Nucleoside-diphosphate kinase (ATP:dCDP) (NDPK7), EC 2.7.4.6
   ATP + DCDP ⇌ ADP + DCTP  (cytosol)
   Genes: k141_66_36
   Rhea 27678, 27679; KEGG R02326; MetaNetX MNXR101939

54. Nucleoside triphosphate pyrophosphorylase (dctp) (NTPP3), EC 3.6.1.12, 3.6.1.65, 3.6.1.9
   DCTP + H2O → DCMP + H+ + Diphosphate  (cytosol)
   Genes: k141_169_15
   Rhea 22636, 22637; KEGG R01668; MetaNetX MNXR97203

55. Cytidylate kinase (dCMP) (CYTK2), EC 2.7.4.13, 2.7.4.14, 2.7.4.25
   ATP + DCMP ⇌ ADP + DCDP  (cytosol)
   Genes: k141_250_8
   Rhea 25094, 25095; KEGG R01665; MetaNetX MNXR97053

56. 5'-nucleotidase (dCMP) (NTD3), EC 3.1.3.5, 3.1.3.89
   DCMP + H2O → Deoxycytidine + Phosphate  (cytosol)
   Genes: k141_162_7
   Rhea 29363, 29364; KEGG R01664; MetaNetX MNXR102033

57. Deoxycytidine deaminase (DCYTD), EC 3.5.4.5
   Deoxycytidine + H2O + H+ → Deoxyuridine + Ammonium  (cytosol)
   Genes: k141_72_60
   Rhea 13433, 13434; KEGG R02485; MetaNetX MNXR97207

58. Deoxyuridine kinase (ATP:Deoxyuridine) (DURIK1), EC 2.7.1.145, 2.7.1.21
   ATP + Deoxyuridine → ADP + DUMP + H+  (cytosol)
   Genes: k141_138_30
   Rhea 28206, 28207; KEGG R02099; MetaNetX MNXR97817

59. 5'-nucleotidase (dUMP) (NTD1), EC 3.1.3.5, 3.1.3.89
   DUMP + H2O → Deoxyuridine + Phosphate  (cytosol)
   Genes: k141_162_7
   Rhea 29355, 29356; KEGG R02102; MetaNetX MNXR102028

60. Thymidylate synthase (TMDS), EC 2.1.1.45
   DUMP + 5,10-Methylenetetrahydrofolate → 7,8-Dihydrofolate + DTMP  (cytosol)
   Genes: k141_246_101
   Rhea 12104, 12105; KEGG R02101; MetaNetX MNXR104889

61. DTMP kinase (DTMPK), EC 2.7.4.12, 2.7.4.13, 2.7.4.9
   ATP + DTMP ⇌ ADP + DTDP  (cytosol)
   Genes: k141_246_100
   Rhea 13517, 13518; KEGG R02094; MetaNetX MNXR97804

62. Nucleoside-diphosphate kinase (ATP:dTDP) (NDPK4), EC 2.7.4.6
   ATP + DTDP ⇌ ADP + DTTP  (cytosol)
   Genes: k141_66_36
   Rhea 27682, 27683; KEGG R02093; MetaNetX MNXR101937

63. Nucleoside triphosphate pyrophosphorylase (dttp) (NTPP7), EC 3.6.1.19, 3.6.1.9
   DTTP + H2O → DTMP + H+ + Diphosphate  (cytosol)
   Genes: k141_169_15 or k141_81_34
   Rhea 28534, 28535; KEGG R11323; MetaNetX MNXR97809

64. 5'-nucleotidase (dTMP) (NTD5), EC 3.1.3.35, 3.1.3.5, 3.1.3.89
   DTMP + H2O → Phosphate + Thymidine  (cytosol)
   Genes: k141_162_7
   Rhea 11080, 11081; KEGG R01569; MetaNetX MNXR102035

65. Thymidine kinase (ATP:thymidine) (TMDK1), EC 2.7.1.145, 2.7.1.21
   ATP + Thymidine → ADP + DTMP + H+  (cytosol)
   Genes: k141_138_30 or k141_246_100
   Rhea 19129, 19130; KEGG R01567; MetaNetX MNXR104885

66. Uridylate kinase (dUMP) (URIDK2r), EC 2.7.4.13, 2.7.4.4, 2.7.4.9
   ATP + DUMP ⇌ ADP + DUDP  (cytosol)
   Genes: k141_250_8 or k141_251_14
   Rhea 30655, 30656; KEGG R02098; MetaNetX MNXR105160

67. Nucleoside-diphosphate kinase (ATP:dUDP) (NDPK6), EC 2.7.4.6
   ATP + DUDP ⇌ ADP + DUTP  (cytosol)
   Genes: k141_66_36
   Rhea 28582, 28583; KEGG R02331; MetaNetX MNXR101938

68. DUTP diphosphatase (DUTPDP), EC 3.6.1.-, 3.6.1.23, 3.6.1.9
   DUTP + H2O → DUMP + H+ + Diphosphate  (cytosol)
   Genes: k141_179_6 or k141_81_36
   Rhea 10248, 10249; KEGG R02100; MetaNetX MNXR97822

69. Ribonucleoside-triphosphate reductase (CTP) (flavodoxin) (RNTR3c)
   CTP + Flavodoxin (reduced) - obsolete → DCTP + Flavodoxin (oxidized) - obsolete + H2O  (cytosol)
   Genes: k141_96_4
   MetaNetX MNXR104077

70. Ribonucleoside-diphosphate reductase (CDP) (RNDR3), EC 1.17.4.1
   CDP + Reduced thioredoxin → DCDP + H2O + Oxidized thioredoxin  (cytosol)
   Genes: k141_225_1 or k141_243_2 or k141_75_16 or k141_79_27 or (k141_243_2 and k141_79_27) or (k141_75_16 and k141_79_27) or (k141_79_26 and k141_79_27)
   KEGG R02024; MetaNetX MNXR104064

71. Ribonucleoside-diphosphate reductase (CDP) (glutaredoxin) (RNDR3b)
   CDP + Glutaredoxin (reduced) → DCDP + Glutaredoxin (oxidized) + H2O  (cytosol)
   Genes: k141_79_27
   MetaNetX MNXR104065

72. Diguanylate cyclase (DGUNC)
   2 GTP → Cyclic diguanosine monophosphate + 2 Diphosphate  (cytosol)
   Genes: k141_155_68 or k141_161_9 or k141_196_26 or k141_19_11 or k141_204_50 or k141_238_57 or k141_30_9 or k141_64_10 or k141_72_46 or k141_72_51 or k141_79_28
   MetaNetX MNXR97353

73. GTP diphosphohydrolase (GTPH1), EC 3.6.1.5
   GTP + 2 H2O → GMP + 2 H+ + 2 Phosphate  (cytosol)
   Genes: k141_169_21
   MetaNetX MNXR100458

74. GTP amine hydrolysis (spontaneous) (GTPHs)
   GTP + H2O + H+ → Ammonium + XTP  (cytosol)
   Genes: none (spontaneous)
   MetaNetX MNXR100459

75. Nucleoside triphosphate pyrophosphorylase (xtp) (NTPP11), EC 3.6.1.-, 3.6.1.66
   H2O + XTP → H+ + Diphosphate + Xanthosine 5'-phosphate  (cytosol)
   Genes: k141_179_6
   Rhea 28610, 28611; KEGG R02720; MetaNetX MNXR102051

76. Guanylate cyclase (GUACYC), EC 4.6.1.1, 4.6.1.2
   GTP → 3',5'-Cyclic GMP + Diphosphate  (cytosol)
   Genes: k141_123_12 or k141_196_26 or k141_64_10 or k141_72_46
   Rhea 13665, 13666; KEGG R00434; MetaNetX MNXR100463

77. 3',5'-cyclic-nucleotide phosphodiesterase (PDE4), EC 3.1.4.17, 3.1.4.35
   3',5'-Cyclic GMP + H2O → GMP + H+  (cytosol)
   Genes: k141_204_50 or k141_232_77 or k141_72_51
   Rhea 16957, 16958; KEGG R01234; MetaNetX MNXR100078

78. Linear diguanylate phosphodiesterase (LDGUNPD)
   5-Phosphoguanylyl(3->5)guanosine + H2O → 2 GMP + H+  (cytosol)
   Genes: k141_72_51
   MetaNetX MNXR101036

79. Nucleoside diphosphatase  GDP (NDP3), EC 3.6.1.42, 3.6.1.5, 3.6.1.6
   GDP + H2O → GMP + H+ + Phosphate  (cytosol)
   Genes: k141_187_17
   Rhea 22156, 22157; KEGG R00328; MetaNetX MNXR101928

80. Nucleoside-diphosphate kinase (ATP:GDP) (NDPK1), EC 2.7.4.6
   ATP + GDP ⇌ ADP + GTP  (cytosol)
   Genes: k141_66_36
   Rhea 27686, 27687; KEGG R00330; MetaNetX MNXR96119

81. Nucleoside-diphosphate kinase (ATP:UDP) (NDPK2), EC 2.7.4.6
   ATP + UDP ⇌ ADP + UTP  (cytosol)
   Genes: k141_66_36
   Rhea 25098, 25099; KEGG R00156; MetaNetX MNXR101935

82. Nucleoside triphosphate pyrophosphorylase (utp) (NTPP8), EC 3.6.1.8, 3.6.1.9
   H2O + UTP → H+ + Diphosphate + UMP  (cytosol)
   Genes: k141_169_15 or k141_179_6 or k141_81_34
   Rhea 29395, 29396; KEGG R00662; MetaNetX MNXR102055

83. Ribonucleoside triphosphate reductase  UTP (RNTR4), EC 1.17.4.2
   Reduced thioredoxin + UTP → DUTP + H2O + Oxidized thioredoxin  (cytosol)
   Genes: k141_75_16 or k141_96_4 or k141_96_6
   KEGG R02023; MetaNetX MNXR104079

84. Ribonucleoside-triphosphate reductase (UTP) (flavodoxin) (RNTR4c)
   Flavodoxin (reduced) - obsolete + UTP → DUTP + Flavodoxin (oxidized) - obsolete + H2O  (cytosol)
   Genes: k141_96_4
   MetaNetX MNXR104080

85. Nicotinate-nucleotide adenylyltransferase (NNATr), EC 2.7.7.1, 2.7.7.18
   ATP + H+ + Nicotinate D-ribonucleotide ⇌ Deamino-NAD+ + Diphosphate  (cytosol)
   Genes: k141_162_30 or k141_179_4
   Rhea 22860, 22861; KEGG R03005; MetaNetX MNXR101978

86. Nucleoside-triphosphatase (GTP) (NTP3), EC 3.6.1.15, 3.6.1.5, 3.6.5.1, 3.6.5.2, 3.6.5.3, 3.6.5.4, 3.6.5.5, 3.6.5.6
   GTP + H2O → GDP + H+ + Phosphate  (cytosol)
   Genes: k141_140_43 or k141_160_12 or k141_189_24 or k141_204_121 or k141_238_33 or k141_72_27 or (k141_179_6 and k141_250_16 and k141_72_26 and k141_72_27)
   Rhea 19669, 19670; KEGG R00335; MetaNetX MNXR102043

87. Nucleoside triphosphate pyrophosphorylase (gtp) (NTPP2), EC 3.6.1.-, 3.6.1.8, 3.6.1.9
   GTP + H2O → GMP + H+ + Diphosphate  (cytosol)
   Genes: k141_169_15 or k141_179_6 or (k141_79_26 and k141_79_27)
   Rhea 29391, 29392; KEGG R00426; MetaNetX MNXR102052

88. Nucleoside triphosphate pyrophosphorylase (atp) (NTPP6), EC 3.6.1.8, 3.6.1.9
   ATP + H2O → AMP + H+ + Diphosphate  (cytosol)
   Genes: k141_169_15
   Rhea 14245, 14246; KEGG R00087; MetaNetX MNXR102054

89. Nucleoside triphosphate tripolyhydrolase (NTPTP2)
   GTP + H2O → Guanosine + Inorganic triphosphate  (cytosol)
   Genes: k141_72_37
   Rhea 30559, 30560; MetaNetX MNXR102058

90. Pyruvate kinase(2) (PYK2), EC 2.7.1.40
   H+ + Phosphoenolpyruvate + UDP → Pyruvate + UTP  (cytosol)
   Genes: k141_176_24
   KEGG R00659; MetaNetX MNXR103372

91. Pyruvate kinase(3) (PYK3), EC 2.7.1.40
   GDP + H+ + Phosphoenolpyruvate → GTP + Pyruvate  (cytosol)
   Genes: k141_176_24
   Rhea 30295, 30296; KEGG R00430; MetaNetX MNXR100460

92. Ribonucleoside-diphosphate reductase (ADP) (RNDR1), EC 1.17.4.1
   ADP + Reduced thioredoxin → DADP + H2O + Oxidized thioredoxin  (cytosol)
   Genes: k141_225_1 or k141_243_2 or k141_75_16 or k141_79_27 or (k141_243_2 and k141_79_27) or (k141_75_16 and k141_79_27) or (k141_79_26 and k141_79_27)
   KEGG R02017; MetaNetX MNXR104060

93. Deoxyadenylate kinase (DADK), EC 2.7.4.11, 2.7.4.13, 2.7.4.3
   ATP + DAMP ⇌ ADP + DADP  (cytosol)
   Genes: k141_66_36
   Rhea 23100, 23101; KEGG R01547; MetaNetX MNXR96117

94. Nucleoside-diphosphate kinase (ATP:dADP) (NDPK8), EC 2.7.4.6
   ATP + DADP ⇌ ADP + DATP  (cytosol)
   Genes: k141_66_36
   Rhea 27674, 27675; KEGG R01137; MetaNetX MNXR101940

95. DATP amine hydrolysis (spontaneous) (DATPHs)
   DATP + H2O + H+ → DITP(4-) + Ammonium  (cytosol)
   Genes: none (spontaneous)
   MetaNetX MNXR97174

96. Nucleoside triphosphate pyrophosphorylase (ditp) (NTPP10), EC 3.6.1.-, 3.6.1.66
   DITP(4-) + H2O → DIMP C10H12N4O7P + H+ + Diphosphate  (cytosol)
   Genes: k141_169_15 or k141_179_6
   Rhea 28342, 28343; KEGG R03531; MetaNetX MNXR102050

97. 5'-nucleotidase (dIMP) (NTD12)
   DIMP C10H12N4O7P + H2O → Deoxyinosine + Phosphate  (cytosol)
   Genes: k141_162_7
   Rhea 29383, 29384; MetaNetX MNXR102031

98. Nucleoside triphosphate pyrophosphorylase (datp) (NTPP5), EC 3.6.1.19, 3.6.1.9
   DATP + H2O → DAMP + H+ + Diphosphate  (cytosol)
   Genes: k141_169_15
   Rhea 28334, 28335; MetaNetX MNXR97173

99. 5'-nucleotidase (dAMP) (NTD6), EC 3.1.3.5, 3.1.3.89
   DAMP + H2O → Deoxyadenosine + Phosphate  (cytosol)
   Genes: k141_162_7
   Rhea 29371, 29372; KEGG R02088; MetaNetX MNXR102036

100. Deoxyadenosine deaminase (DADA), EC 3.5.4.4
   Deoxyadenosine + H2O + H+ → Deoxyinosine + Ammonium  (cytosol)
   Genes: k141_250_13
   Rhea 28190, 28191; KEGG R02556; MetaNetX MNXR97076

101. Ribonucleoside-diphosphate reductase (ADP) (glutaredoxin) (RNDR1b)
   ADP + Glutaredoxin (reduced) → DADP + Glutaredoxin (oxidized) + H2O  (cytosol)
   Genes: k141_79_27
   MetaNetX MNXR104061

102. Ribonucleoside-diphosphate reductase (GDP) (RNDR2), EC 1.17.4.1
   GDP + Reduced thioredoxin → DGDP + H2O + Oxidized thioredoxin  (cytosol)
   Genes: k141_225_1 or k141_243_2 or k141_75_16 or k141_79_27 or (k141_243_2 and k141_79_27) or (k141_75_16 and k141_79_27) or (k141_79_26 and k141_79_27)
   KEGG R02019; MetaNetX MNXR104062

103. Deoxyguanylate kinase (dGMP:ATP) (DGK1), EC 2.7.4.12, 2.7.4.13, 2.7.4.8
   ATP + DGMP ⇌ ADP + DGDP  (cytosol)
   Genes: k141_189_33
   Rhea 12697, 12698; KEGG R02090; MetaNetX MNXR97320

104. Nucleoside-diphosphate kinase (ATP:dGDP) (NDPK5), EC 2.7.4.6
   ATP + DGDP ⇌ ADP + DGTP  (cytosol)
   Genes: k141_66_36
   Rhea 27690, 27691; KEGG R01857; MetaNetX MNXR96118

105. Nucleoside triphosphate pyrophosphorylase (dgtp) (NTPP1), EC 3.6.1.-, 3.6.1.19, 3.6.1.9
   DGTP + H2O → DGMP + H+ + Diphosphate  (cytosol)
   Genes: k141_169_15 or k141_179_6
   Rhea 28362, 28363; KEGG R01855; MetaNetX MNXR102049

106. 5'-nucleotidase (dGMP) (NTD8), EC 3.1.3.5, 3.1.3.89
   DGMP + H2O → Deoxyguanosine + Phosphate  (cytosol)
   Genes: k141_162_7
   Rhea 29379, 29380; KEGG R01968; MetaNetX MNXR102038

107. Nucleoside triphosphate tripolyhydrolase (NTPTP1), EC 3.1.5.1
   DGTP + H2O → Deoxyguanosine + Inorganic triphosphate  (cytosol)
   Genes: k141_72_37
   Rhea 15193, 15194; KEGG R01856; MetaNetX MNXR102057

108. Ribonucleoside-diphosphate reductase (GDP) (glutaredoxin) (RNDR2b)
   GDP + Glutaredoxin (reduced) → DGDP + Glutaredoxin (oxidized) + H2O  (cytosol)
   Genes: k141_79_27
   MetaNetX MNXR104063

109. Ribonucleoside-diphosphate reductase (UDP) (RNDR4), EC 1.17.4.1
   Reduced thioredoxin + UDP → DUDP + H2O + Oxidized thioredoxin  (cytosol)
   Genes: k141_169_15 or k141_225_1 or k141_243_2 or k141_75_16 or k141_79_27 or (k141_243_2 and k141_79_27) or (k141_75_16 and k141_79_27) or (k141_79_26 and k141_79_27)
   KEGG R02018; MetaNetX MNXR104066

110. Ribonucleoside-diphosphate reductase (UDP) (glutaredoxin) (RNDR4b)
   Glutaredoxin (reduced) + UDP → DUDP + Glutaredoxin (oxidized) + H2O  (cytosol)
   Genes: k141_79_27
   MetaNetX MNXR104067

111. Ribonucleoside triphosphate reductase  ATP (RNTR1), EC 1.17.4.2
   ATP + Reduced thioredoxin → DATP + H2O + Oxidized thioredoxin  (cytosol)
   Genes: k141_75_16 or k141_96_4 or k141_96_6
   KEGG R02014; MetaNetX MNXR104070

112. Ribonucleoside-triphosphate reductase (ATP) (flavodoxin) (RNTR1c)
   ATP + Flavodoxin (reduced) - obsolete → DATP + Flavodoxin (oxidized) - obsolete + H2O  (cytosol)
   Genes: k141_96_4
   MetaNetX MNXR104071

113. Ribonucleoside triphosphate reductase  GTP (RNTR2), EC 1.17.4.2
   GTP + Reduced thioredoxin → DGTP + H2O + Oxidized thioredoxin  (cytosol)
   Genes: k141_75_16 or k141_96_4 or k141_96_6
   KEGG R02020; MetaNetX MNXR104073

114. Ribonucleoside-triphosphate reductase (GTP) (flavodoxin) (RNTR2c)
   Flavodoxin (reduced) - obsolete + GTP → DGTP + Flavodoxin (oxidized) - obsolete + H2O  (cytosol)
   Genes: k141_96_4
   MetaNetX MNXR104074

Genes: k141_155_26, k141_250_13, k141_185_5, k141_66_36, k141_189_33, k141_123_12, k141_205_32, k141_225_10, k141_176_14, k141_246_243, k141_176_13, k141_250_18, k141_17_6, k141_72_60, k141_169_17, k141_204_29, k141_250_8, k141_155_68, k141_161_9, k141_196_26, k141_19_11, k141_204_50, k141_238_57, k141_30_9, k141_64_10, k141_72_46, k141_72_51, k141_79_28, k141_246_100, k141_160_11, k141_81_72, k141_138_30, k141_158_7, k141_176_57, k141_238_11, k141_72_61, k141_179_6, k141_81_36, k141_169_21, k141_187_17, k141_162_30, k141_179_4, k141_162_7, k141_189_24, k141_140_43, k141_160_12, k141_204_121, k141_238_33, k141_72_27, k141_250_16, k141_72_26, k141_169_15, k141_79_26, k141_79_27, k141_81_34, k141_72_37, k141_232_77, k141_176_24, k141_225_1, k141_243_2, k141_75_16, k141_96_4, k141_96_6, k141_246_101, k141_251_14, k141_219_17, k141_232_58